One subsystem of AGORA2 Streptococcus anginosus SK52, a genome-scale metabolic model of Streptococcus anginosus SK52, version 2.01: 7 reactions and 15 genes.

reaction | equation | compartment | EC | gene rule | PMID
(2E,6E)-farnesyl-diphosphate diphosphate-lyase(alpha-farnesene-forming) | Farnesyl diphosphate <=> alpha-Farnesene + Diphosphate | cytosol | - | aroC or B6C93_RS04625 | -
Hydroxymethylglutaryl CoA reductase (ir) | 2 proton + Hydroxymethylglutaryl-CoA + 2 Nicotinamide adenine dinucleotide - reduced => Coenzyme A + (R)-mevalonate + 2 Nicotinamide adenine dinucleotide | cytosol | 1.1.1.88 | B6C93_RS07490 | -
Mevalonate Kinase (ATP) Cytosol | ATP + (R)-mevalonate => (R)-5-phosphonatomevalonate(3-) + ADP + proton | cytosol | - | (B6C93_RS07470 or mvk) or (scrK or B6C93_RS06870) | -
Phosphomevalonate Kinase, Cytosol | (R)-5-phosphonatomevalonate(3-) + ATP => (R)-5-Diphosphomevalonate + ADP | cytosol | - | B6C93_RS07480 or EL079_RS06475 | -
Diphosphomevalonate Decarboxylase, Cytosol | (R)-5-Diphosphomevalonate + ATP => ADP + Carbon dioxide + Isopentenyl diphosphate + hydrogenphosphate | cytosol | - | mvaD or B6C93_RS07475 or B6C93_RS03635 | -
Isopentenyl-Diphosphate D-Isomerase | Isopentenyl diphosphate <=> Dimethylallyl diphosphate | cytosol | 5.3.3.2 | B6C93_RS07485 | -
Hydroxymethylglutaryl CoA synthase | Coenzyme A + proton + Hydroxymethylglutaryl-CoA <=> Acetoacetyl-CoA + Acetyl-CoA + Water | cytosol | 2.3.3.10 | EL079_RS06460 or B6C93_RS07495 | -

Subsystem: Squalene and cholesterol synthesis